AGORA2 Bacteroides dorei ERR2230082: Glutamate metabolism
Organism: Bacteroides dorei ERR2230082
9 reactions and 13 genes.

1. glutamate racemase (GLUR), EC 5.1.1.3
   D-Glutamate ⇌ L-glutamate  (cytosol)
   Genes: ERR2230082.contigs.RAST.CDS.3845

2. Glutamine Synthetase (GLNS), EC 6.3.1.2
   ATP + L-glutamate + Ammonium → ADP + L-glutamine + H+ + phosphate  (cytosol)
   Genes: (ERR2230082.contigs.RAST.CDS.1988 or ERR2230082.contigs.RAST.CDS.1545) or ERR2230082.contigs.RAST.CDS.229

3. glutaminase (GLUN), EC 1.4.1.13, 1.4.7.1, 3.5.1.2, 3.5.1.38, 4.3.3.6, 6.3.4.2, 6.3.5.2, 6.3.5.4, 6.3.5.5
   L-glutamine + H2O → L-glutamate + Ammonium  (cytosol)
   Genes: (ERR2230082.contigs.RAST.CDS.2348 or ERR2230082.contigs.RAST.CDS.528) or ERR2230082.contigs.RAST.CDS.3311

4. Glutamate Decarboxylase (GLUDC), EC 4.1.1.15
   L-glutamate + H+ → 4-Aminobutanoate + CO2  (cytosol)
   Genes: ERR2230082.contigs.RAST.CDS.529

5. glutamate dehydrogenase (NAD) (GLUDxi), EC 1.4.1.4
   L-glutamate + H2O + NAD+ → 2-Oxoglutarate + H+ + NADH + Ammonium  (cytosol)
   Genes: ERR2230082.contigs.RAST.CDS.2839 or ERR2230082.contigs.RAST.CDS.2833

6. glutamate dehydrogenase (NADP) (GLUDy), EC 1.4.1.4
   L-glutamate + H2O + NADP+ ⇌ 2-Oxoglutarate + H+ + NADPH + Ammonium  (cytosol)
   Genes: ERR2230082.contigs.RAST.CDS.2839

7. L-Glutamate:NADP+ oxidoreductase (transaminating) (GLUOX), EC 1.4.1.13
   2 L-glutamate + NADP+ ⇌ 2-Oxoglutarate + L-glutamine + H+ + NADPH  (cytosol)
   Genes: ERR2230082.contigs.RAST.CDS.811 and ERR2230082.contigs.RAST.CDS.812

8. 1-pyrroline-5-carboxylate dehydrogenase (P5CD), EC 1.5.1.12
   1-Pyrroline-5-carboxylate + 2 H2O + NAD+ → L-glutamate + H+ + NADH  (cytosol)
   Genes: ERR2230082.contigs.RAST.CDS.1591

9. 1-pyrroline-5-carboxylate dehydrogenase (PUTA3), EC 1.5.1.12
   L-Glutamate 5-semialdehyde + H2O + NAD+ → L-glutamate + 2 H+ + NADH  (cytosol)
   Genes: ERR2230082.contigs.RAST.CDS.1591

Genes: ERR2230082.contigs.RAST.CDS.1988, ERR2230082.contigs.RAST.CDS.1545, ERR2230082.contigs.RAST.CDS.229, ERR2230082.contigs.RAST.CDS.529, ERR2230082.contigs.RAST.CDS.2839, ERR2230082.contigs.RAST.CDS.2833, ERR2230082.contigs.RAST.CDS.2348, ERR2230082.contigs.RAST.CDS.528, ERR2230082.contigs.RAST.CDS.3311, ERR2230082.contigs.RAST.CDS.811, ERR2230082.contigs.RAST.CDS.812, ERR2230082.contigs.RAST.CDS.3845, ERR2230082.contigs.RAST.CDS.1591